L-tryptophan degradation I (via anthranilate) in an organism or community that the file does not name
Subsystem of Mada106 (Talon-Jost/SynCom), a genome-scale metabolic model of an organism or community that the file does not name. It holds 9 reactions and 2 genes.

1. L-tryptophan:oxygen 2,3-oxidoreductase (decyclizing) (rxn00478_c0), EC 1.13.11.11, 1.13.11.52
   O2 + L-Tryptophan -> N-Formylkynurenine  (cytosol)
   Genes: gnl_DSMZ_unitig_0_quiver_consensus_1217103_1216294

2. Formylkynurenine hydrolase (rxn02767_c0), EC 3.7.1.3
   H2O + N-Formylkynurenine -> H+ + L-Alanine + Formylanthranilate  (cytosol)
   Genes: gnl_DSMZ_unitig_0_quiver_consensus_1216264_1215068

3. L-Kynurenine hydrolase (rxn00728_c0), EC 3.7.1.3
   H2O + L-Kynurenine -> H+ + L-Alanine + Anthranilate  (cytosol)
   Genes: gnl_DSMZ_unitig_0_quiver_consensus_1216264_1215068

4. 3-Hydroxy-L-kynurenine hydrolase (rxn01930_c0), EC 3.7.1.3
   H2O + 3-Hydroxy-L-kynurenine -> H+ + L-Alanine + 3-Hydroxyanthranilate  (cytosol)
   Genes: gnl_DSMZ_unitig_0_quiver_consensus_1216264_1215068

5. 5-hydroxy-L-tryptophan:oxygen 2,3-dioxygenase (indole-decyclizing) (rxn01949_c0), EC 1.13.11.11, 1.13.11.52
   O2 + 5-Hydroxy-L-tryptophan -> 5-Hydroxy-N-formylkynurenine  (cytosol)
   Genes: gnl_DSMZ_unitig_0_quiver_consensus_1217103_1216294

6. 5-hydroxytryptamine:oxygen 2,3-dioxygenase (indole-decyclizing) (rxn02082_c0), EC 1.13.11.11, 1.13.11.52
   O2 + Serotonin -> Formyl-5-hydroxykynurenamine  (cytosol)
   Genes: gnl_DSMZ_unitig_0_quiver_consensus_1217103_1216294

7. melatonin:oxygen 2,3-dioxygenase (indole-decyclizing) (rxn02592_c0), EC 1.13.11.11, 1.13.11.52
   O2 + Melatonin -> Formyl-N-acetyl-5-methoxykynurenamine  (cytosol)
   Genes: gnl_DSMZ_unitig_0_quiver_consensus_1217103_1216294

8. D-tryptophan:oxygen 2,3-oxidoreductase (decyclizing) (rxn05090_c0), EC 1.13.11.11, 1.13.11.52
   O2 + D-Tryptophan -> N-Formyl-D-kynurenine  (cytosol)
   Genes: gnl_DSMZ_unitig_0_quiver_consensus_1217103_1216294

9. Kynureninase (rxn13182_c0), EC 3.7.1.3
   H2O + 3-Hydroxykynurenine -> H+ + L-Alanine + 3-Hydroxyanthranilate  (cytosol)
   Genes: gnl_DSMZ_unitig_0_quiver_consensus_1216264_1215068